1206458.0 (lanl/friendlyNets): Riboflavin metabolism
Organism: Novosphingobium sp. MBES04
9 reactions and 6 genes.
The model file names no subsystems; reactions are grouped by the subsystem or pathway that their identifiers have in BiGG, VMH, KEGG or MetaCyc, so a group may be only a fragment of its pathway.

1. D-ribulose 5-phosphate formate-lyase (L-3,4-dihydroxybutan-2-one 4-phosphate-forming), EC 4.1.99.12
   D-Ribulose5-phosphate -> Formate + 3-4-dihydroxy-2-butanone4-phosphate + H+  (cytosol)
   Genes: GAM06915.1

2. 5-amino-6-(D-ribitylamino)uracil butanedionetransferase, EC 2.5.1.78
   4--1-D-Ribitylamino-5-aminouracil + 3-4-dihydroxy-2-butanone4-phosphate -> 6-7-Dimethyl-8--1-D-ribityllumazine + 2 H2O + Phosphate + H+  (cytosol)
   Genes: GAM06916.1

3. 6,7-Dimethyl-8-(1-D-ribityl)lumazine:6,7-dimethyl-8-(1-D-ribityl)lumazine 2,3-butanediyltransferase, EC 2.5.1.9
   H+ + 2 6-7-Dimethyl-8--1-D-ribityllumazine -> Riboflavin + 4--1-D-Ribitylamino-5-aminouracil  (cytosol)
   Genes: GAM05975.1

4. ATP:riboflavin 5'-phosphotransferase, EC 2.7.1.26
   Riboflavin + ATP -> ADP + FMN + H+  (cytosol)
   Genes: GAM04668.1

5. ATP:FMN adenylyltransferase, EC 2.7.7.2
   ATP + FMN -> PPi + FAD  (cytosol)
   Genes: GAM04668.1

6. GTP 7,8-8,9-dihydrolase (diphosphate-forming), EC 3.5.4.25
   3 H2O + GTP -> 2,5-Diamino-6-(5'-phosphoribosylamino)-4-pyrimidineone + PPi + Formate + 3 H+  (cytosol)
   Genes: GAM06915.1 or GAM05609.1

7. 2,5-Diamino-6-hydroxy-4-(5-phosphoribosylamino)-pyrimidine 2-aminohydrolase, EC 3.5.4.26
   H2O + H+ + 2,5-Diamino-6-(5'-phosphoribosylamino)-4-pyrimidineone -> 5-Amino-6--5-phosphoribosylaminouracil + NH3  (cytosol)
   Genes: GAM05976.1

8. 5-amino-6-(5-phosphoribitylamino)uracil:NADP+ 1'-oxidoreductase, EC 1.1.1.193
   5-Amino-6--5-phosphoribitylaminouracil + NADP <-> NADPH + H+ + 5-Amino-6--5-phosphoribosylaminouracil  (cytosol)
   Genes: GAM05976.1

9. 2,5-diamino-6-ribitylamino-4(3H)-pyrimidinone 5'-phosphate deaminase, EC 3.5.4.-
   2,5-diamino-6-ribitylamino-4(3H)-pyrimidinone 5'-phosphate + H2O + H+ -> NH3 + 5-Amino-6--5-phosphoribitylaminouracil  (cytosol)
   Genes: GAM05976.1